Alanine, aspartate and glutamate metabolism in an organism or community that the file does not name
Subsystem of 1496.3081.PATRIC.KEGGprot.bhi (csbl/cdifficile_diet_interactions), a genome-scale metabolic model of an organism or community that the file does not name. It holds 21 reactions and 38 genes.
The model file names no subsystems; reactions are grouped by the subsystem or pathway that their identifiers have in BiGG, VMH, KEGG or MetaCyc, so a group may be only a fragment of its pathway.
Gene identifiers with a prefix, such as pdc:CDIF630_03000, appear to be sequence matches in KEGG and can belong to other species.

- 2-Oxosuccinamate + H2O ⇌ NH3 + Oxaloacetate in the cytosol. 2-Oxosuccinamate amidohydrolase (EC 3.5.1.-, 3.5.1.3), encoded by pdc:CDIF630_03000 or pdc:CDIF630_00615.
- 2-Oxoglutaramate + H2O ⇌ NH3 + 2-Oxoglutarate in the cytosol. 2-Oxoglutaramate amidohydrolase (EC 3.5.1.-, 3.5.1.111, 3.5.1.3), encoded by pdc:CDIF630_03000 or pdc:CDIF630_00615.
- H2O + NAD + L-Glutamate ⇌ NADH + NH3 + 2-Oxoglutarate + H+ in the cytosol. L-Glutamate:NAD+ oxidoreductase (deaminating) (EC 1.4.1.2, 1.4.1.3, 1.4.1.4), encoded by cdf:CD630_01790.
- NADP + 2 L-Glutamate ⇌ NADPH + 2-Oxoglutarate + L-Glutamine + H+ in the cytosol. GOGAT (EC 1.4.1.13), encoded by phx:KGNDJEFE_01414 or cdf:CD630_15370.
- H2O + NADP + L-Glutamate ⇌ NADPH + NH3 + 2-Oxoglutarate + H+ in the cytosol. Glutamate Dehydrogenase 2 (EC 1.4.1.3, 1.4.1.4), encoded by phx:KGNDJEFE_01414 or mbj:KQ51_01037 or cdf:CD630_15370.
- GABA + 2-Oxoglutarate ⇌ 4-Oxobutanoate + L-Glutamate in the cytosol. Gaba Transaminase (EC 2.6.1.19), encoded by cdf:CD630_21580.
- L-Glutamine + D-fructose-6-phosphate ⇌ L-Glutamate + D-Glucosamine phosphate in the cytosol. Glucosamine--Fructose-6-Phosphate Aminotransferase (Isomerizing) (EC 2.6.1.16), encoded by bprl:CL2_10100 or mas:Mahau_0167 or cdc:CD196_0132.
- ATP + NH3 + L-Glutamate → ADP + Phosphate + L-Glutamine + H+ in the cytosol. Glutamate-Ammonia Ligase (EC 6.3.1.2), encoded by cdf:CD630_13430.
- H2O + L-Glutamine → NH3 + L-Glutamate in the cytosol. GLUN (EC 3.5.1.2, 3.5.1.38, 6.3.5.4), encoded by ctc:CTC_01706 or cdc:CD196_3382 or cdf:CD630_35890 or cdf:CD630_05580 or cdf:CD630_35880 or hht:F506_08165 or cdf:CD630_35910 or haxi:HAALTHF_04080n.
- 2-Oxoglutarate + L-Alanine ⇌ Pyruvate + L-Glutamate in the cytosol. ALT (EC 2.6.1.2), encoded by bbp:BBPR_0840.
- L-Alanine + Glyoxalate ⇌ Pyruvate + Glycine in the cytosol. Alanine--Glyoxylate Aminotransferase (EC 2.6.1.44), encoded by pcl:Pcal_1612 or cex:CSE_12940.
- H2O + NAD + L-Alanine ⇌ NADH + NH3 + Pyruvate + H+ in the cytosol. L-Alanine:NAD+ oxidoreductase (deaminating) (EC 1.4.1.1), encoded by meq:MSWHS_0874.
- H2O + ATP + L-Aspartate + L-Glutamine → PPi + AMP + L-Glutamate + 2 H+ + L-Asparagine in the cytosol. AS (EC 6.3.5.4), encoded by cdc:CD196_0376 or cdf:CD630_16320.
- L-Asparagine + H2O → NH3 + L-Aspartate in the cytosol. ASNN (EC 3.5.1.1, 3.5.1.38), encoded by lec:LGMK_02530 or oan:Oant_0630 or cdf:CD630_25160 or hht:F506_08165.
- L-Aspartate ⇌ Fumarate + NH3 in the cytosol. L-Aspartate ammonia-lyase (EC 3.5.1.38, 4.3.1.1), encoded by caby:Cabys_2095 or slr:L21SP2_1966 or nev:NTE_00759.
- L-Argininosuccinate ⇌ L-Arginine + Fumarate in the cytosol. 2-(Nomega-L-arginino)succinate arginine-lyase (fumarate-forming) (EC 4.3.2.1), encoded by cdf:CD630_25000.
- Citrulline + ATP + L-Aspartate → L-Argininosuccinate + PPi + AMP + 2 H+ in the cytosol. ARGSS (EC 6.3.4.5), encoded by cdf:CD630_17850.
- ATP + NH3 + L-Aspartate → PPi + AMP + 2 H+ + L-Asparagine in the cytosol. L-Aspartate:ammonia ligase (AMP-forming) (EC 6.3.1.1, 6.3.5.4), encoded by cdf:CD630_26950.
- L-Aspartate ⇌ D-Aspartate in the cytosol. Aspartate Racemase (EC 5.1.1.13), encoded by cdc:CD196_2111 or cdc:CD196_1898.
- H2O + O2 + L-Aspartate → NH3 + H2O2 + Oxaloacetate in the cytosol. L-ASPARTATE-OXIDASE-RXN (EC 1.4.3.16, 1.4.3.2), encoded by cdf:CD630_23710.
- L-Aspartate + H+ → CO2 + L-Alanine in the cytosol. L-Aspartate 4-Carboxy-Lyase (L-Alanine-Forming) (EC 4.1.1.12), encoded by cdf:CD630_25150.

Genes: pcl:Pcal_1612, cex:CSE_12940, cdf:CD630_01790, caby:Cabys_2095, slr:L21SP2_1966, nev:NTE_00759, lec:LGMK_02530, oan:Oant_0630, cdf:CD630_25160, hht:F506_08165, cdf:CD630_17850, bprl:CL2_10100, mas:Mahau_0167, cdc:CD196_0132, phx:KGNDJEFE_01414, cdf:CD630_15370, mbj:KQ51_01037, cdf:CD630_26950, ctc:CTC_01706, cdc:CD196_3382, cdf:CD630_35890, cdf:CD630_05580, cdf:CD630_35880, cdf:CD630_35910, haxi:HAALTHF_04080n, cdf:CD630_21580, cdc:CD196_2111, cdc:CD196_1898, cdc:CD196_0376, cdf:CD630_16320, cdf:CD630_23710, cdf:CD630_25150, pdc:CDIF630_03000, pdc:CDIF630_00615, meq:MSWHS_0874, cdf:CD630_25000, cdf:CD630_13430, bbp:BBPR_0840